A KEGG organism pathway
Organism: Pseudoalteromonas sp. R3 (Prokaryotes > Bacteria > other Gammaproteobacteria > Pseudoalteromonas)
Genes are placed on KEGG's reference pathway by orthology. The organism may not use every step.

## Genes
  fadD (ELR70_01825): (GenBank) long-chain-fatty-acid--CoA ligase FadD [K01897; EC 6.2.1.3]
  ELR70_18775: long-chain fatty acid--CoA ligase [K01897; EC 6.2.1.3]
  ELR70_13135: NAD(+) diphosphatase [K03426; EC 3.6.1.22]
  ELR70_12925: NADP-dependent isocitrate dehydrogenase [K00031; EC 1.1.1.42]
  ELR70_16330: hydroxymethylglutaryl-CoA lyase [K01640; EC 4.1.3.4]
  ELR70_11470: superoxide dismutase [K04564; EC 1.15.1.1]
  ELR70_11740: superoxide dismutase [Fe] [K04564; EC 1.15.1.1]

The pathway described above: Peroxisome - Pseudoalteromonas sp. R3
KEGG pathway psrr04146
Class: Cellular Processes > Transport and catabolism
